Alcanivorax-pacificus (paromita98/RECONSTRUCTION-OF-GENOME-SCALE-METABOLIC-MODEL): 2-methylcitrate cycle I
Organism: Isoalcanivorax pacificus
8 reactions and 8 genes.

- Methylisocitrate ⇌ Pyruvate + Succinate in the cytosol. (2S,3R)-3-hydroxybutane-1,2,3-tricarboxylate pyruvate-lyase (succinate-forming) (EC 4.1.3.30), encoded by NZ_CP004387_1_2126603_2125719. KEGG R00409; MetaNetX MNXR101415.
- 2-Methylcitrate ⇌ Pyruvate + Succinate in the cytosol. methyisocitrate lyase, mitochondrial (EC 4.1.3.30), encoded by NZ_CP004387_1_2126603_2125719.
- ATP + CoA + Propionate → PPi + H+ + AMP + Propionyl-CoA in the cytosol. Propanoate:CoA ligase (AMP-forming) (EC 6.2.1.17), encoded by NZ_CP004387_1_3467316_3469235 or NZ_CP004387_1_3580143_3582077. KEGG R00925; MetaNetX MNXR106753.
- H2O + Oxaloacetate + Propionyl-CoA → H+ + CoA + 2-Methylcitrate in the cytosol. propanoyl-CoA:oxaloacetate C-propanoyltransferase (thioester-hydrolysing, 1-carboxyethyl-forming) (EC 2.3.3.5, 4.1.3.31), encoded by NZ_CP004387_1_2125615_2124545. KEGG R00931; MetaNetX MNXR101417.
- 2-Methylcitrate ⇌ H2O + cis-2-Methylaconitate in the cytosol. 2-Hydroxybutane-1,2,3-tricarboxylate hydro-lyase (EC 4.2.1.79), encoded by NZ_CP004387_1_2120549_2119074. KEGG R04424; MetaNetX MNXR101413.
- Methylisocitrate ⇌ H2O + cis-2-Methylaconitate in the cytosol. (2S,3R)-3-Hydroxybutane-1,2,3-tricarboxylate hydro-lyase (EC 4.2.1.99), encoded by NZ_CP004387_1_1308599_1305861 or NZ_CP004387_1_2124448_2121875 or NZ_CP004387_1_2207663_2210260. KEGG R04425; MetaNetX MNXR101580.
- ATP + Propionate → PPi + Propionyladenylate in the cytosol. ATP:propanoate adenylyltransferase (EC 6.2.1.17), encoded by NZ_CP004387_1_3467316_3469235 or NZ_CP004387_1_3580143_3582077. KEGG R01354; MetaNetX MNXR106947.
- CoA + Propionyladenylate → H+ + AMP + Propionyl-CoA in the cytosol. Propionyladenylate:CoA propionyltransferase (EC 6.2.1.17), encoded by NZ_CP004387_1_3467316_3469235 or NZ_CP004387_1_3580143_3582077. KEGG R00926; MetaNetX MNXR106754.